Glutamate metabolism in Bacillus rubiinfantis
Subsystem of EMBL GEMs Bacillus rubiinfantis, a genome-scale metabolic model of Bacillus rubiinfantis. It holds 4 reactions and 6 genes.
The model file names no subsystems; reactions are grouped by the subsystem or pathway that their identifiers have in BiGG, VMH, KEGG or MetaCyc, so a group may be only a fragment of its pathway.

1. Glutamine synthetase (GLNS), EC 6.3.1.2
   ATP + L-Glutamate + Ammonium => ADP + L-Glutamine + H+ + Phosphate  (cytosol)
   Genes: WP_042355784.1 or WP_042356179.1

2. Glutaminase (GLUN), EC 6.3.5.5
   L-Glutamine + H2O => L-Glutamate + Ammonium  (cytosol)
   Genes: WP_042357618.1

3. Glutamate dehydrogenase  NAD (GLUDxi), EC 1.4.1.4
   L-Glutamate + H2O + NAD+ => 2-Oxoglutarate + H+ + NADH + Ammonium  (cytosol)
   Genes: WP_042353805.1 or WP_042355245.1

4. Glutamate dehydrogenase (NADP) (GLUDy), EC 1.4.1.4
   L-Glutamate + H2O + NADP+ <=> 2-Oxoglutarate + H+ + NADPH + Ammonium  (cytosol)
   Genes: WP_042354485.1

Genes: WP_042355784.1, WP_042356179.1, WP_042353805.1, WP_042355245.1, WP_042354485.1, WP_042357618.1